# De Novo Triacylglycerol Biosynthesis TG(22:0/18:1(11Z)/20:4(5Z,8Z,11Z,14Z)) (PW154919)

Organism: Bos taurus
Category: Metabolic
Propagated by homology from PW020563

## Summary
A triglyceride (TG, triacylglycerol, TAG, or triacylglyceride) is an ester derived from glycerol and three fatty acids. Triglycerides are the main constituents of body fat in humans and other animals, as well as vegetable fat. They are also present in the blood to enable the bidirectional transference of adipose fat and blood glucose from the liver, and are a major component of human skin oils. (Wikipedia) De novo biosynthesis of triglycerides is also known as the phosphatidic acid pathway, and it is mainly associated with the liver and adipose tissue. All membrane-localized enzymes are coloured dark green in the image. First, dihydroxyacetone phosphate (or glycerone phosphate) from glycolysis is used by the cytosolic enzyme glycerol-3-phosphate dehydrogenase [NAD(+)] to synthesize sn-glycerol 3-phosphate. Second, the mitochondrial outer membrane enzyme glycerol-3-phosphate acyltransferase esterifies an acyl-group to the sn-1 position of sn-glycerol 3-phosphate to form 1-acyl-sn-glycerol 3-phosphate (lysophosphatidic acid or LPA). The next three steps are localized to the endoplasmic reticulum membrane. The enzyme 1-acyl-sn-glycerol-3-phosphate acyltransferase converts LPA into phosphatidic acid (1,2-diacyl-sn-glycerol 3-phosphate) by esterifying an acyl-group to the sn-2 position of the glycerol backbone. Next, magnesium-dependent phosphatidate phosphatase catalyzes the conversion of phosphatidic acid into diacylglycerol. Last, the enzyme diacylglycerol O-acyltransferase synthesizes triacylglycerol from diacylglycerol and a fatty acyl-CoA.

## Reactions among these elements
1. Dihydroxyacetone phosphate + NADH => Glycerol 3-phosphate + NAD; catalysed by Glycerol-3-phosphate dehydrogenase [NAD(+)], cytoplasmic (GPD1)
2. Docosanoyl-CoA + Glycerol 3-phosphate => Coenzyme A + LysoPA(22:0/0:0); catalysed by Glycerol-3-phosphate acyltransferase (GNPAT)
3. LysoPA(22:0/0:0) + cis-Vaccenoyl-CoA => Coenzyme A + PA(22:0/18:1(11Z)); catalysed by 1-Acyl-sn-glycerol-3-phosphate acyltransferase
4. PA(22:0/18:1(11Z)) + Water => DG(22:0/18:1(11Z)/0:0) + Phosphate; catalysed by Phosphatidate phosphatase
5. DG(22:0/18:1(11Z)/0:0) + Arachidonyl-CoA => TG(22:0/18:1(11Z)/20:4(5Z,8Z,11Z,14Z)) + Coenzyme A; catalysed by Diacylglycerol O-acyltransferase

## Proteins
Glycerol-3-phosphate dehydrogenase [NAD(+)], cytoplasmic (GPD1, Q5EA88)

## Metabolites
Arachidonyl-CoA; cis-Vaccenoyl-CoA; Coenzyme A; DG(22:0/18:1(11Z)/0:0); Dihydroxyacetone phosphate; Docosanoyl-CoA; Glycerol 3-phosphate; Hydrogen Ion; LysoPA(22:0/0:0); NAD; NADH; PA(22:0/18:1(11Z)); Phosphate; TG(22:0/18:1(11Z)/20:4(5Z,8Z,11Z,14Z)); Water